Cardiolipin Biosynthesis CL(a-13:0/i-12:0/a-13:0/i-24:0) (SMP0045292, PW046197)

Organism: Homo sapiens
Category: Metabolite Pathway / Disease

Description:
Cardiolipin (CL) is an important component of the inner mitochondrial membrane where it constitutes about 20% of the total lipid composition. It is essential for the optimal function of numerous enzymes that are involved in mitochondrial energy metabolism. (Wikipedia) Cardiolipin biosynthesis occurs mainly in the mitochondria, but there also exists an alternative synthesis route for CDP-diacylglycerol that takes place in the endoplasmic reticulum. This second route may supplement this pathway. All membrane-localized enzymes are coloured dark green in the image. First, dihydroxyacetone phosphate (or glycerone phosphate) from glycolysis is used by the cytosolic enzyme glycerol-3-phosphate dehydrogenase [NAD(+)] to synthesize sn-glycerol 3-phosphate. Second, the mitochondrial outer membrane enzyme glycerol-3-phosphate acyltransferase esterifies an acyl-group to the sn-1 position of sn-glycerol 3-phosphate to form 1-acyl-sn-glycerol 3-phosphate (lysophosphatidic acid or LPA). Third, the enzyme 1-acyl-sn-glycerol-3-phosphate acyltransferase converts LPA into phosphatidic acid (PA or 1,2-diacyl-sn-glycerol 3-phosphate) by esterifying an acyl-group to the sn-2 position of the glycerol backbone. PA is then transferred to the inner mitochondrial membrane to continue cardiolipin synthesis. Fourth, magnesium-dependent phosphatidate cytidylyltransferase catalyzes the conversion of PA into CDP-diacylglycerol. Fifth, CDP-diacylglycerol--glycerol-3-phosphate 3-phosphatidyltransferase synthesizes phosphatidylglycerophosphate (PGP). Sixth, phosphatidylglycerophosphatase and protein-tyrosine phosphatase dephosphorylates PGP to form phosphatidylglycerol (PG). Last, cardiolipin synthase catalyzes the synthesis of cardiolipin by transferring a phosphatidyl group from a second CDP-diacylglycerol to PG. It requires a divalent metal cation cofactor. Newly synthesized cardiolipins undergo remodeling, a process carried out by the enzyme tafazzin. A mutated tafazzin gene disrupts this post-synthetic remodeling and causes Barth syndrome (BTHS), an X-linked human disease (PMID: 16973164). BTHS patients seem to lack acyl specificity and consequently, many potential cardiolipin species can exist (PMID: 16226238).

Reactions:
1. NADH + Dihydroxyacetone phosphate + Hydrogen Ion => NAD + Glycerol 3-phosphate; catalysed by Glycerol-3-phosphate dehydrogenase [NAD(+)], cytoplasmic (GPD1)
2. Anteisotridecanoyl-CoA + Glycerol 3-phosphate => Coenzyme A + LPA(a-13:0/0:0); catalysed by Glycerol-3-phosphate acyltransferase 1, mitochondrial (GPAM)
3. Isododecanoyl-CoA + LPA(a-13:0/0:0) => Coenzyme A + PA(a-13:0/i-12:0); catalysed by 1-acyl-sn-glycerol-3-phosphate acyltransferase epsilon (AGPAT5)
4. PA(a-13:0/i-12:0) + Cytidine triphosphate => CDP-DG(a-13:0/i-12:0) + Pyrophosphate; catalysed by Phosphatidate cytidylyltransferase 2 (CDS2); EC 2.7.7.41
5. CDP-DG(a-13:0/i-12:0) + Glycerol 3-phosphate => Cytidine monophosphate + PGP(a-13:0/i-12:0); catalysed by CDP-diacylglycerol--glycerol-3-phosphate 3-phosphatidyltransferase, mitochondrial (PGS1); EC 2.7.8.5
6. Water + PGP(a-13:0/i-12:0) => PG(a-13:0/i-12:0) + Phosphate; catalysed by Phosphatidylglycerophosphatase and protein-tyrosine phosphatase 1 (PTPMT1)
7. CDP-DG(a-13:0/i-24:0) + PG(a-13:0/i-12:0) => Cytidine monophosphate + CL(a-13:0/i-12:0/a-13:0/i-24:0); catalysed by Cardiolipin synthase (CRLS1)

Linked pathways:
Glycolysis via Dihydroxyacetone phosphate

Proteins:
Phosphatidate cytidylyltransferase 2 (CDS2, O95674); Cardiolipin synthase (CRLS1, Q9UJA2); CDP-diacylglycerol--glycerol-3-phosphate 3-phosphatidyltransferase, mitochondrial (PGS1, Q32NB8); Glycerol-3-phosphate acyltransferase 1, mitochondrial (GPAM, Q9HCL2); Glycerol-3-phosphate dehydrogenase [NAD(+)], cytoplasmic (GPD1, P21695); Phosphatidylglycerophosphatase and protein-tyrosine phosphatase 1 (PTPMT1, Q8WUK0); 1-acyl-sn-glycerol-3-phosphate acyltransferase epsilon (AGPAT5, Q9NUQ2)

Metabolites:
Anteisotridecanoyl-CoA; CDP-DG(a-13:0/i-12:0); CDP-DG(a-13:0/i-24:0); CL(a-13:0/i-12:0/a-13:0/i-24:0); Coenzyme A; Cytidine monophosphate; Cytidine triphosphate; Dihydroxyacetone phosphate; Glycerol 3-phosphate; Hydrogen Ion; Isododecanoyl-CoA; LPA(a-13:0/0:0); NAD; NADH; PA(a-13:0/i-12:0); PG(a-13:0/i-12:0); PGP(a-13:0/i-12:0); Phosphate; Pyrophosphate; Water

References:
PMID 16678169, PMID 21173190, PMID 22409430, PMID 18238778, PMID 16460752, PMID 24549054, PMID 7772607, PMID 14702039, PMID 17974005